One subsystem of S50_minglc_871_04-11-2021 (andreas-wagner-uzh/community-assembly-2022), a genome-scale metabolic model of an organism or community that the file does not name: 8 reactions.
The model file names no subsystems; reactions are grouped by the subsystem or pathway that their identifiers have in BiGG, VMH, KEGG or MetaCyc, so a group may be only a fragment of its pathway.

1. 6-hydroxynicotinate:O2 oxidoreductase
   H2O + O2 + 6-Hydroxynicotinate => H2O2 + 2,6-Dihydroxynicotinate  (cytosol)

2. L-aspartate:NADP+ oxidoreductase (deaminating)
   NADP + L-Aspartate => NADPH + H+ + iasp  (cytosol)

3. Nicotinamide-nucleotide:pyrophosphate
   PPi + Nicotinamide ribonucleotide <=> PRPP + Nicotinamide  (cytosol)

4. Nicotinate D-ribonucleotide:pyrophosphate phosphoribosyltransferase
   PPi + Nicotinate ribonucleotide <=> H+ + PRPP + Niacin  (cytosol)

5. Nicotinamide amidohydrolase
   H2O + Nicotinamide => NH3 + Niacin  (cytosol)

6. Pyrazinamidase
   H2O + Maleamate => NH3 + Maleate  (cytosol)

7. N-Ribosylnicotinamide ribohydrolase
   H2O + N-Ribosylnicotinamide => H+ + rib-D + Nicotinamide  (cytosol)

8. Deamido-NAD+:L-glutamine amido-ligase (AMP-forming)
   H2O + ATP + L-Glutamine + dnad => NAD + PPi + AMP + L-Glutamate  (cytosol)

Subsystem: Nicotinate and nicotinamide metabolism